# Cardiolipin Biosynthesis CL(i-12:0/a-17:0/i-21:0/i-18:0) (SMP0050372, PW051280)

Organism: Homo sapiens
Category: Disease

## Summary
Cardiolipin (CL) is an important component of the inner mitochondrial membrane where it constitutes about 20% of the total lipid composition. It is essential for the optimal function of numerous enzymes that are involved in mitochondrial energy metabolism. (Wikipedia) Cardiolipin biosynthesis occurs mainly in the mitochondria, but there also exists an alternative synthesis route for CDP-diacylglycerol that takes place in the endoplasmic reticulum. This second route may supplement this pathway. All membrane-localized enzymes are coloured dark green in the image. First, dihydroxyacetone phosphate (or glycerone phosphate) from glycolysis is used by the cytosolic enzyme glycerol-3-phosphate dehydrogenase [NAD(+)] to synthesize sn-glycerol 3-phosphate. Second, the mitochondrial outer membrane enzyme glycerol-3-phosphate acyltransferase esterifies an acyl-group to the sn-1 position of sn-glycerol 3-phosphate to form 1-acyl-sn-glycerol 3-phosphate (lysophosphatidic acid or LPA). Third, the enzyme 1-acyl-sn-glycerol-3-phosphate acyltransferase converts LPA into phosphatidic acid (PA or 1,2-diacyl-sn-glycerol 3-phosphate) by esterifying an acyl-group to the sn-2 position of the glycerol backbone. PA is then transferred to the inner mitochondrial membrane to continue cardiolipin synthesis. Fourth, magnesium-dependent phosphatidate cytidylyltransferase catalyzes the conversion of PA into CDP-diacylglycerol. Fifth, CDP-diacylglycerol--glycerol-3-phosphate 3-phosphatidyltransferase synthesizes phosphatidylglycerophosphate (PGP). Sixth, phosphatidylglycerophosphatase and protein-tyrosine phosphatase dephosphorylates PGP to form phosphatidylglycerol (PG). Last, cardiolipin synthase catalyzes the synthesis of cardiolipin by transferring a phosphatidyl group from a second CDP-diacylglycerol to PG. It requires a divalent metal cation cofactor. Newly synthesized cardiolipins undergo remodeling, a process carried out by the enzyme tafazzin. A mutated tafazzin gene disrupts this post-synthetic remodeling and causes Barth syndrome (BTHS), an X-linked human disease (PMID: 16973164). BTHS patients seem to lack acyl specificity and consequently, many potential cardiolipin species can exist (PMID: 16226238).

## Reactions and transport
1. NADH + Dihydroxyacetone phosphate + Hydrogen Ion => NAD + Glycerol 3-phosphate; catalysed by Glycerol-3-phosphate dehydrogenase [NAD(+)], cytoplasmic (GPD1)
2. Isododecanoyl-CoA + Glycerol 3-phosphate => Coenzyme A + LPA(i-12:0/0:0); catalysed by Glycerol-3-phosphate acyltransferase 1, mitochondrial (GPAM)
3. LPA(i-12:0/0:0) + Anteisoheptadecanoyl-CoA => Coenzyme A + PA(i-12:0/a-17:0); catalysed by 1-acyl-sn-glycerol-3-phosphate acyltransferase epsilon (AGPAT5)
4. Cytidine triphosphate + PA(i-12:0/a-17:0) => CDP-DG(i-12:0/a-17:0) + Pyrophosphate; catalysed by Phosphatidate cytidylyltransferase 2 (CDS2); EC 2.7.7.41
5. CDP-DG(i-12:0/a-17:0) + Glycerol 3-phosphate => Cytidine monophosphate + PGP(i-12:0/a-17:0); catalysed by CDP-diacylglycerol--glycerol-3-phosphate 3-phosphatidyltransferase, mitochondrial (PGS1); EC 2.7.8.5
6. Water + PGP(i-12:0/a-17:0) => Phosphate + PG(i-12:0/a-17:0); catalysed by Phosphatidylglycerophosphatase and protein-tyrosine phosphatase 1 (PTPMT1)
7. PG(i-12:0/a-17:0) + CDP-DG(i-21:0/i-18:0) => Cytidine monophosphate + CL(i-12:0/a-17:0/i-21:0/i-18:0); catalysed by Cardiolipin synthase (CRLS1)

## Linked pathways
Glycolysis via Dihydroxyacetone phosphate

## Proteins
Phosphatidate cytidylyltransferase 2 (CDS2, O95674); Cardiolipin synthase (CRLS1, Q9UJA2); CDP-diacylglycerol--glycerol-3-phosphate 3-phosphatidyltransferase, mitochondrial (PGS1, Q32NB8); Glycerol-3-phosphate acyltransferase 1, mitochondrial (GPAM, Q9HCL2); Glycerol-3-phosphate dehydrogenase [NAD(+)], cytoplasmic (GPD1, P21695); Phosphatidylglycerophosphatase and protein-tyrosine phosphatase 1 (PTPMT1, Q8WUK0); 1-acyl-sn-glycerol-3-phosphate acyltransferase epsilon (AGPAT5, Q9NUQ2)

## Metabolites
Anteisoheptadecanoyl-CoA; CDP-DG(i-12:0/a-17:0); CDP-DG(i-21:0/i-18:0); CL(i-12:0/a-17:0/i-21:0/i-18:0); Coenzyme A; Cytidine monophosphate; Cytidine triphosphate; Dihydroxyacetone phosphate; Glycerol 3-phosphate; Hydrogen Ion; Isododecanoyl-CoA; LPA(i-12:0/0:0); NAD; NADH; PA(i-12:0/a-17:0); PG(i-12:0/a-17:0); PGP(i-12:0/a-17:0); Phosphate; Pyrophosphate; Water

## References
PMID 16678169, PMID 21173190, PMID 22409430, PMID 18238778, PMID 16460752, PMID 24549054, PMID 7772607, PMID 14702039, PMID 17974005